One subsystem of W296_S350.asm1 (Gibbons-Lab/2023_cdiff_venturelli), a genome-scale metabolic model of an organism or community that the file does not name: 68 reactions and 71 genes.
The model file names no subsystems; reactions are grouped by the subsystem or pathway that their identifiers have in BiGG, VMH, KEGG or MetaCyc, so a group may be only a fragment of its pathway.

1. Arbutin 6-phosphate glucohydrolase, EC 3.2.1.86
   Arbutin 6-phosphate + H2O => D-Glucose 6-phosphate + Hydroquinone  (cytosol)
   Genes: W296_S350_k141_1_103 or W296_S350_k141_1_84 or (W296_S350_k141_1_258 and W296_S350_k141_1_62)

2. Phosphoglucomutase, EC 5.4.2.2, 5.4.2.5, 5.4.2.8
   D-Glucose 1-phosphate <=> D-Glucose 6-phosphate  (cytosol)
   Genes: W296_S350_k141_1_283

3. Acetyl-CoA:acetoacetyl-CoA transferase, EC 2.8.3.8, 2.8.3.9
   Acetoacetate + Acetyl-CoA => Acetoacetyl-CoA + Acetate  (cytosol)
   Genes: W296_S350_k141_46_127 and W296_S350_k141_46_128

4. N-acetylmuramate 6-phosphate hydrolase, EC 4.2.1.126
   N-acetylmuramate 6-phosphate + H2O => N-Acetyl-D-glucosamine 6-phosphate + D-Lactate  (cytosol)
   Genes: W296_S350_k141_1_157

5. N-acetylglucosamine-6-phosphate deacetylase, EC 3.5.1.25
   N-Acetyl-D-glucosamine 6-phosphate + H2O => Acetate + D-Glucosamine 6-phosphate  (cytosol)
   Genes: W296_S350_k141_123_61 or W296_S350_k141_42_38

6. Glucosamine-6-phosphate deaminase, EC 3.5.99.6
   D-Glucosamine 6-phosphate + H2O => D-Fructose 6-phosphate + Ammonium  (cytosol)
   Genes: W296_S350_k141_123_62

7. D-fructose 6-phosphate phosphatase
   D-Fructose 6-phosphate + H2O => D-Fructose + Phosphate  (cytosol)
   Genes: W296_S350_k141_136_23 or W296_S350_k141_43_198

8. Hexokinase (D-fructose:ATP), EC 2.7.1.1, 2.7.1.4
   ATP + D-Fructose => ADP + D-Fructose 6-phosphate + H+  (cytosol)
   Genes: W296_S350_k141_103_16

9. Mannitol-1-phosphate 5-dehydrogenase, EC 1.1.1.17
   D-Mannitol 1-phosphate + NAD+ <=> D-Fructose 6-phosphate + H+ + NADH  (cytosol)
   Genes: W296_S350_k141_43_228

10. Mannose-6-phosphate isomerase, EC 5.3.1.8
   D-Mannose 6-phosphate <=> D-Fructose 6-phosphate  (cytosol)
   Genes: W296_S350_k141_43_61

11. Sorbitol-6-phosphate dehydrogenase, EC 1.1.1.140
   NAD+ + D-Sorbitol 6-phosphate <=> D-Fructose 6-phosphate + H+ + NADH  (cytosol)
   Genes: W296_S350_k141_139_104

12. Xylose isomerase, EC 5.3.1.5
   D-Glucose <=> D-Fructose  (cytosol)
   Genes: W296_S350_k141_102_50 or W296_S350_k141_1_140

13. N-acetylmannosamine 6-phosphate epimerase, EC 5.1.3.9
   N-Acetyl-D-mannosamine 6-phosphate <=> N-Acetyl-D-glucosamine 6-phosphate  (cytosol)
   Genes: W296_S350_k141_37_48

14. N-Acetylneuraminate lyase, EC 4.1.3.3
   N-Acetylneuraminate => N-Acetyl-D-mannosamine + Pyruvate  (cytosol)
   Genes: W296_S350_k141_37_49

15. N-acetyl-D-mannosamine kinase, EC 2.7.1.60
   N-Acetyl-D-mannosamine + ATP => N-Acetyl-D-mannosamine 6-phosphate + ADP + H+  (cytosol)
   Genes: W296_S350_k141_48_63

16. Adenosine hydrolase, EC 3.2.2.1, 3.2.2.7, 3.2.2.8
   Adenosine + H2O => Adenine + D-Ribose  (cytosol)
   Genes: W296_S350_k141_67_46

17. Ribokinase, EC 2.7.1.15
   ATP + D-Ribose => ADP + H+ + Alpha-D-Ribose 5-phosphate  (cytosol)
   Genes: W296_S350_k141_130_200

18. Phosphopentomutase, EC 5.4.2.2, 5.4.2.7
   Alpha-D-Ribose 1-phosphate <=> Alpha-D-Ribose 5-phosphate  (cytosol)
   Genes: W296_S350_k141_32_98

19. Ribose 5-phosphate phosphatase
   H2O + Alpha-D-Ribose 5-phosphate => Phosphate + D-Ribose  (cytosol)
   Genes: W296_S350_k141_136_23 or W296_S350_k141_43_198

20. Alcohol dehydrogenase (glycerol), EC 1.1.1.21, 1.1.1.72
   D-Glyceraldehyde + H+ + NADH <=> Glycerol + NAD+  (cytosol)
   Genes: W296_S350_k141_130_174 or W296_S350_k141_137_20 or W296_S350_k141_1_196 or W296_S350_k141_1_236 or W296_S350_k141_1_298

21. Glycerol dehydrogenase, EC 1.1.1.6
   Glycerol + NAD+ => Dihydroxyacetone + H+ + NADH  (cytosol)

22. Aldehyde dehydrogenase (butanal, NAD)
   Butanal + H2O + NAD+ => Butyrate (n-C4:0) + 2 H+ + NADH  (cytosol)

23. Acetyl-CoA:butyrate-CoA transferase, EC 2.8.3.8
   Acetyl-CoA + Butyrate (n-C4:0) => Acetate + Butanoyl-CoA  (cytosol)
   Genes: W296_S350_k141_46_127 and W296_S350_k141_46_128

24. Altronate hydrolase, EC 4.2.1.7
   D-Altronate => 2-Dehydro-3-deoxy-D-gluconate + H2O  (cytosol)
   Genes: W296_S350_k141_1_200 or W296_S350_k141_1_268

25. 2-dehydro-3-deoxygluconokinase, EC 2.7.1.178, 2.7.1.45
   2-Dehydro-3-deoxy-D-gluconate + ATP => 2-Dehydro-3-deoxy-D-gluconate 6-phosphate + ADP + H+  (cytosol)
   Genes: W296_S350_k141_114_54

26. L-arabinose isomerase, EC 5.3.1.4, 5.3.1.5
   L-Arabinose <=> L-Ribulose  (cytosol)

27. L-ribulokinase (L-ribulose), EC 2.7.1.16
   ATP + L-Ribulose => ADP + H+ + L-Ribulose 5-phosphate  (cytosol)

28. L-ribulose-phosphate 4-epimerase, EC 5.1.3.4
   L-Ribulose 5-phosphate <=> D-Xylulose 5-phosphate  (cytosol)
   Genes: W296_S350_k141_37_12

29. 6-phospho-beta-glucosidase
   6-Phospho-beta-D-glucosyl-(1,4)-D-glucose + H2O => D-Glucose 6-phosphate + D-Glucose  (cytosol)
   Genes: W296_S350_k141_1_103 or W296_S350_k141_1_62

30. 3,5-cyclic-nucleotide phosphodiesterase
   Cyclic diguanosine monophosphate + H2O => 5-Phosphoguanylyl(3->5)guanosine + H+  (cytosol)
   Genes: W296_S350_k141_130_98 or W296_S350_k141_139_115 or W296_S350_k141_3_47 or W296_S350_k141_46_114 or W296_S350_k141_8_172

31. Diacetylchitobiose-6-phosphate hydrolase
   Diacetylchitobiose-6-phosphate + H2O => N-Acetyl-D-glucosamine 6-phosphate + N-Acetyl-D-glucosamine  (cytosol)
   Genes: W296_S350_k141_1_259

32. Deoxyribokinase, EC 2.7.1.15
   ATP + Deoxyribose => 2-Deoxy-D-ribose 5-phosphate + ADP + H+  (cytosol)
   Genes: W296_S350_k141_130_200

33. Deoxyribose-phosphate aldolase, EC 4.1.2.4
   2-Deoxy-D-ribose 5-phosphate => Acetaldehyde + Glyceraldehyde 3-phosphate  (cytosol)
   Genes: W296_S350_k141_3_165

34. Aldehyde dehydrogenase (acetaldehyde, NAD), EC 1.2.1.3, 1.2.1.5
   Acetaldehyde + H2O + NAD+ => Acetate + 2 H+ + NADH  (cytosol)
   Genes: W296_S350_k141_48_50

35. Tagatose-bisphosphate aldolase, EC 4.1.2.40
   D-Tagatose 1,6-biphosphate <=> Dihydroxyacetone phosphate + Glyceraldehyde 3-phosphate  (cytosol)
   Genes: W296_S350_k141_1_123 or W296_S350_k141_42_33

36. L-fuculose 1-phosphate aldolase, EC 4.1.2.17
   L-Fuculose 1-phosphate <=> Dihydroxyacetone phosphate + L-Lactaldehyde  (cytosol)
   Genes: W296_S350_k141_37_13 or W296_S350_k141_73_27

37. Lactaldehyde dehydrogenase, EC 1.2.1.22
   H2O + L-Lactaldehyde + NAD+ => 2 H+ + L-Lactate + NADH  (cytosol)
   Genes: W296_S350_k141_48_50

38. Lacaldehyde reductase (S-propane-1,2-diol forming), EC 1.1.1.77
   H+ + L-Lactaldehyde + NADH <=> (S)-Propane-1,2-diol + NAD+  (cytosol)
   Genes: W296_S350_k141_130_174

39. D-fructose 1-phosphate phosphatase
   D-Fructose 1-phosphate + H2O => D-Fructose + Phosphate  (cytosol)
   Genes: W296_S350_k141_136_23 or W296_S350_k141_43_198

40. Fructose-1-phosphate kinase, EC 2.7.1.56
   ATP + D-Fructose 1-phosphate => ADP + D-Fructose 1,6-bisphosphate + H+  (cytosol)
   Genes: W296_S350_k141_37_20

41. Glycerol-3-phosphatase, EC 3.1.3.2, 3.1.3.21
   Glycerol 3-phosphate + H2O => Glycerol + Phosphate  (cytosol)
   Genes: W296_S350_k141_136_23

42. Galactitol-1-phosphate dehydrogenase, EC 1.1.1.251
   Galactitol 1-phosphate + NAD+ <=> H+ + NADH + D-Tagatose 6-phosphate  (cytosol)
   Genes: W296_S350_k141_43_235

43. Phosphofructokinase, EC 2.7.1.11, 2.7.1.144, 2.7.1.56
   ATP + D-Tagatose 6-phosphate => ADP + H+ + D-Tagatose 1,6-biphosphate  (cytosol)
   Genes: W296_S350_k141_42_36

44. Glycolate oxidase
   Glycolate + Menaquinone 8 => Glyoxylate + Menaquinol 8  (cytosol)
   Genes: W296_S350_k141_32_149

45. Gluconokinase, EC 2.7.1.12
   ATP + D-Gluconate => 6-Phospho-D-gluconate + ADP + H+  (cytosol)

46. 2-O-alpha-mannosyl-6-phosphate-D-glycerate hydrolase, EC 3.2.1.170
   H2O + 2(alpha-D-Mannosyl-6-phosphate)-D-glycerate => (R)-Glycerate + D-Mannose 6-phosphate  (cytosol)
   Genes: W296_S350_k141_1_113 or W296_S350_k141_46_17

47. Tartronate semialdehyde reductase, EC 1.1.1.60
   2-Hydroxy-3-oxopropanoate + H+ + NADH <=> (R)-Glycerate + NAD+  (cytosol)
   Genes: W296_S350_k141_1_328

48. Mannose 6-phosphate phosphatase
   H2O + D-Mannose 6-phosphate => D-Mannose + Phosphate  (cytosol)
   Genes: W296_S350_k141_136_23 or W296_S350_k141_43_198

49. Hexokinase (D-mannose:ATP), EC 2.7.1.1, 2.7.1.7
   ATP + D-Mannose => ADP + H+ + D-Mannose 6-phosphate  (cytosol)
   Genes: W296_S350_k141_37_53

50. Phosphomannomutase, EC 5.4.2.8
   D-Mannose 1-phosphate <=> D-Mannose 6-phosphate  (cytosol)
   Genes: W296_S350_k141_136_7

51. Maltodextrin phosphorylase (maltohexaose), EC 2.4.1.1
   Maltohexaose + Phosphate <=> D-Glucose 1-phosphate + Maltopentaose  (cytosol)

52. UDPglucose--hexose-1-phosphate uridylyltransferase, EC 2.7.7.12
   Alpha-D-Galactose 1-phosphate + UDPglucose <=> D-Glucose 1-phosphate + UDPgalactose  (cytosol)
   Genes: W296_S350_k141_8_29

53. UDPglucose 4-epimerase, EC 5.1.3.2
   UDPglucose <=> UDPgalactose  (cytosol)
   Genes: W296_S350_k141_136_18 or W296_S350_k141_46_165

54. Maltooligosyltrehalose synthase (maltopentaose)
   Maltopentaose => Maltotriosyltrehalose  (cytosol)

55. Maltooligosyltrehalose trehalohydrolase (maltotriosyltrehalose)
   H2O + Maltotriosyltrehalose => Maltotriose + Trehalose  (cytosol)

56. Maltodextrin glucosidase (maltotriose), EC 3.2.1.20
   H2O + Maltotriose => D-Glucose + Maltose  (cytosol)
   Genes: W296_S350_k141_1_133

57. TREP
   Phosphate + Trehalose => D-Glucose 1-phosphate + D-Glucose  (cytosol)
   Genes: W296_S350_k141_1_69

58. 2-Oxobutanoate formate lyase, EC 2.3.1.54
   2-Oxobutanoate + CoA => Formate + Propanoyl-CoA  (cytosol)
   Genes: W296_S350_k141_139_113 or W296_S350_k141_139_114 or W296_S350_k141_32_204 or W296_S350_k141_53_77 or W296_S350_k141_53_78

59. Phosphate acetyltransferase, EC 2.3.1.222, 2.3.1.8
   Phosphate + Propanoyl-CoA => CoA + Propanoyl phosphate  (cytosol)
   Genes: W296_S350_k141_46_133

60. Sucrose hydrolyzing enzyme, EC 2.4.1.10, 2.4.1.4, 2.4.1.9, 3.2.1.10, 3.2.1.20, 3.2.1.26, 3.2.1.48
   H2O + Sucrose => D-Fructose + D-Glucose  (cytosol)
   Genes: W296_S350_k141_103_17

61. Tagaturonate reductase, EC 1.1.1.58
   D-Altronate + NAD+ <=> H+ + NADH + D-Tagaturonate  (cytosol)

62. Trehalose-6-phosphate hydrolase, EC 3.2.1.122, 3.2.1.93
   H2O + Alpha,alpha'-Trehalose 6-phosphate => D-Glucose 6-phosphate + D-Glucose  (cytosol)
   Genes: W296_S350_k141_1_107

63. Xylose isomerase, EC 5.3.1.5
   D-Xylose <=> D-Xylulose  (cytosol)
   Genes: W296_S350_k141_1_140 or W296_S350_k141_46_161

64. Xylulokinase, EC 2.7.1.17
   ATP + D-Xylulose => ADP + H+ + D-Xylulose 5-phosphate  (cytosol)
   Genes: W296_S350_k141_1_139

65. Gamma-glutamyl-gamma aminobutyric acid dehydrogenase, EC 1.2.1.-
   Gamma-glutamyl-gamma-butyraldehyde + H2O + NADP+ <=> Gamma-glutamyl-gamma aminobutyric acid + 2 H+ + NADPH  (cytosol)

66. Gamma-glutamyl-gamma-aminobutyric acid hydrolase, EC 3.5.1.94
   Gamma-glutamyl-gamma aminobutyric acid + H2O => 4-Aminobutanoate + L-Glutamate  (cytosol)
   Genes: W296_S350_k141_32_133

67. Gamma glutamyl putrescine synthase, EC 6.3.1.11
   ATP + L-Glutamate + Putrescine => ADP + Gamma-glutamyl-putrescine + H+ + Phosphate  (cytosol)

68. Gamma glutamyl putrescine oxidase
   Gamma-glutamyl-putrescine + H2O + O2 => Gamma-glutamyl-gamma-butyraldehyde + Hydrogen peroxide + Ammonium  (cytosol)

Genes: W296_S350_k141_1_103, W296_S350_k141_1_84, W296_S350_k141_1_258, W296_S350_k141_1_62, W296_S350_k141_46_127, W296_S350_k141_46_128, W296_S350_k141_1_157, W296_S350_k141_37_49, W296_S350_k141_67_46, W296_S350_k141_123_61, W296_S350_k141_42_38, W296_S350_k141_130_174, W296_S350_k141_137_20, W296_S350_k141_1_196, W296_S350_k141_1_236, W296_S350_k141_1_298, W296_S350_k141_48_50, W296_S350_k141_1_200, W296_S350_k141_1_268, W296_S350_k141_37_48, W296_S350_k141_48_63, W296_S350_k141_130_98, W296_S350_k141_139_115, W296_S350_k141_3_47, W296_S350_k141_46_114, W296_S350_k141_8_172, W296_S350_k141_1_259, W296_S350_k141_114_54, W296_S350_k141_130_200, W296_S350_k141_3_165, W296_S350_k141_136_23, W296_S350_k141_43_198, W296_S350_k141_37_13, W296_S350_k141_73_27, W296_S350_k141_37_20, W296_S350_k141_123_62, W296_S350_k141_32_133, W296_S350_k141_43_235, W296_S350_k141_32_149, W296_S350_k141_37_53, W296_S350_k141_103_16, W296_S350_k141_43_228, W296_S350_k141_43_61, W296_S350_k141_1_113, W296_S350_k141_46_17, W296_S350_k141_1_133, W296_S350_k141_139_113, W296_S350_k141_139_114, W296_S350_k141_32_204, W296_S350_k141_53_77, W296_S350_k141_53_78, W296_S350_k141_42_36, W296_S350_k141_1_283, W296_S350_k141_136_7, W296_S350_k141_32_98, W296_S350_k141_46_133, W296_S350_k141_37_12, W296_S350_k141_139_104, W296_S350_k141_103_17, W296_S350_k141_1_123, W296_S350_k141_42_33, W296_S350_k141_1_107, W296_S350_k141_1_69, W296_S350_k141_1_328, W296_S350_k141_136_18, W296_S350_k141_46_165, W296_S350_k141_8_29, W296_S350_k141_1_140, W296_S350_k141_46_161, W296_S350_k141_102_50, W296_S350_k141_1_139

Subsystem: Alternate Carbon Metabolism